De Novo Triacylglycerol Biosynthesis TG(16:0/20:4(8Z,11Z,14Z,17Z)/16:1(9Z)) (SMP0152093)

Organism: Bos taurus
Category: Metabolite Pathway / Metabolic
Propagated by homology from SMP0018151

Reactions among these elements:
1. Dihydroxyacetone phosphate + NADH => Glycerol 3-phosphate + NAD; catalyst: Glycerol-3-phosphate dehydrogenase [NAD(+)], cytoplasmic (GPD1)
2. LysoPA(16:0/0:0) + Eicosatetraenoyl-CoA => Coenzyme A + PA(16:0/20:4(8Z,11Z,14Z,17Z)); catalyst: 1-Acyl-sn-glycerol-3-phosphate acyltransferase (AGPAT1)
3. PA(16:0/20:4(8Z,11Z,14Z,17Z)) + Water => DG(16:0/20:4(8Z,11Z,14Z,17Z)/0:0) + Phosphate; catalyst: Phosphatidate phosphatase
4. DG(16:0/20:4(8Z,11Z,14Z,17Z)/0:0) + Palmitoleyl-CoA => TG(16:0/20:4(8Z,11Z,14Z,17Z)/16:1(9Z)) + Coenzyme A; catalyst: Diacylglycerol O-acyltransferase

Proteins:
Glycerol-3-phosphate dehydrogenase [NAD(+)], cytoplasmic (GPD1, Q5EA88)

Metabolites:
Coenzyme A; DG(16:0/20:4(8Z,11Z,14Z,17Z)/0:0); Dihydroxyacetone phosphate; Eicosatetraenoyl-CoA; Glycerol 3-phosphate; Hydrogen Ion; LysoPA(16:0/0:0); NAD; NADH; PA(16:0/20:4(8Z,11Z,14Z,17Z)); Palmitoleyl-CoA; Phosphate; TG(16:0/20:4(8Z,11Z,14Z,17Z)/16:1(9Z)); Water

Description:
A triglyceride (TG, triacylglycerol, TAG, or triacylglyceride) is an ester derived from glycerol and three fatty acids. Triglycerides are the main constituents of body fat in humans and other animals, as well as vegetable fat. They are also present in the blood to enable the bidirectional transference of adipose fat and blood glucose from the liver, and are a major component of human skin oils. (Wikipedia) De novo biosynthesis of triglycerides is also known as the phosphatidic acid pathway, and it is mainly associated with the liver and adipose tissue. All membrane-localized enzymes are coloured dark green in the image. First, dihydroxyacetone phosphate (or glycerone phosphate) from glycolysis is used by the cytosolic enzyme glycerol-3-phosphate dehydrogenase [NAD(+)] to synthesize sn-glycerol 3-phosphate. Second, the mitochondrial outer membrane enzyme glycerol-3-phosphate acyltransferase esterifies an acyl-group to the sn-1 position of sn-glycerol 3-phosphate to form 1-acyl-sn-glycerol 3-phosphate (lysophosphatidic acid or LPA). The next three steps are localized to the endoplasmic reticulum membrane. The enzyme 1-acyl-sn-glycerol-3-phosphate acyltransferase converts LPA into phosphatidic acid (1,2-diacyl-sn-glycerol 3-phosphate) by esterifying an acyl-group to the sn-2 position of the glycerol backbone. Next, magnesium-dependent phosphatidate phosphatase catalyzes the conversion of phosphatidic acid into diacylglycerol. Last, the enzyme diacylglycerol O-acyltransferase synthesizes triacylglycerol from diacylglycerol and a fatty acyl-CoA.

References:
PMID 16305752, PMID 16276094, PMID 11860120, PMID 19393038, PMID 11827942, PMID 12077321